AGORA 1.03 Lactobacillus delbrueckii subsp. bulgaricus ATCC BAA-365: Pentose phosphate pathway
Organism: Lactobacillus delbrueckii subsp. bulgaricus ATCC BAA-365
12 reactions and 13 genes.

1. Deoxyribokinase (DRBK), EC 2.7.1.15
   ATP + 2-deoxy-D-ribose → 2-deoxy-D-ribose 5-phosphate(2-) + ADP + proton  (cytosol)
   Genes: 321956.5.peg.416

2. beta-D-Glucose-6-phosphateNADP+ 1-oxoreductase (G6PBDH), EC 1.1.1.363, 1.1.1.49
   beta-D-glucose 6-phosphate + Nicotinamide adenine dinucleotide phosphate ⇌ 6-phospho-D-glucono-1,5-lactone + proton + Nicotinamide adenine dinucleotide phosphate - reduced  (cytosol)
   Genes: 321956.5.peg.1287

3. Glucose 6-Phosphate Dehydrogenase (G6PDH2r), EC 1.1.1.363, 1.1.1.49
   D-Glucose 6-phosphate + Nicotinamide adenine dinucleotide phosphate ⇌ 6-phospho-D-glucono-1,5-lactone + proton + Nicotinamide adenine dinucleotide phosphate - reduced  (cytosol)
   Genes: 321956.5.peg.1287

4. 6-Phosphogluconolactonase (PGL), EC 3.1.1.31
   6-phospho-D-glucono-1,5-lactone + Water → 6-Phospho-D-gluconate + proton  (cytosol)
   Genes: 321956.5.peg.467

5. Phosphogluconate Dehydrogenase (GND), EC 1.1.1.351, 1.1.1.44
   6-Phospho-D-gluconate + Nicotinamide adenine dinucleotide phosphate → carbon dioxide + Nicotinamide adenine dinucleotide phosphate - reduced + D-ribulose 5-phosphate(2-)  (cytosol)
   Genes: 321956.5.peg.1714

6. Ribulose 5-Phosphate 3-Epimerase (RPE), EC 5.1.3.1
   D-ribulose 5-phosphate(2-) ⇌ D-xylulose 5-phosphate(2-)  (cytosol)
   Genes: 321956.5.peg.417

7. D-Xylulose 5-phosphate D-glyceraldehyde-3-phosphate-lyase (XU5PG3PL)
   hydrogenphosphate + D-xylulose 5-phosphate(2-) → Acetyl phosphate + Glyceraldehyde 3-phosphate + Water  (cytosol)
   Genes: 321956.5.peg.421

8. Ribose-5-Phosphate Isomerase (RPI), EC 5.3.1.6
   alpha-D-Ribose 5-phosphate ⇌ D-ribulose 5-phosphate(2-)  (cytosol)
   Genes: 321956.7.peg.1504 or 321956.5.peg.418

9. ATPSedoheptulose 7-phosphate 1-phosphotransferase (PFK_3), EC 2.7.1, 2.7.1.11
   ATP + Sedoheptulose 7-phosphate → ADP + proton + Sedoheptulose 1,7-bisphosphate  (cytosol)
   Genes: 321956.5.peg.1412 or 321956.5.peg.677

10. Sedoheptulose 1,7-bisphosphate D-glyceraldehyde-3-phosphate-lyase (FBA3), EC 4.1.2, 4.1.2.13
   Sedoheptulose 1,7-bisphosphate ⇌ Dihydroxyacetone phosphate + D-Erythrose 4-phosphate  (cytosol)
   Genes: 321956.5.peg.1246

11. Ribokinase (RBK), EC 2.7.1.15
   ATP + D-ribose → ADP + proton + alpha-D-Ribose 5-phosphate  (cytosol)
   Genes: 321956.5.peg.416

12. Phosphoribosylpyrophosphate Synthetase (PRPPS), EC 2.7.6.1
   ATP + alpha-D-Ribose 5-phosphate ⇌ AMP + proton + 5-Phospho-alpha-D-ribose 1-diphosphate  (cytosol)
   Genes: 321956.5.peg.139 or 321956.5.peg.271

Genes: 321956.5.peg.416, 321956.5.peg.1246, 321956.5.peg.1287, 321956.5.peg.1714, 321956.5.peg.1412, 321956.5.peg.677, 321956.5.peg.467, 321956.5.peg.139, 321956.5.peg.271, 321956.5.peg.417, 321956.7.peg.1504, 321956.5.peg.418, 321956.5.peg.421